GCA_036503815.1 (dienerlab/2026_strain_course): quinate degradation II
Organism: an organism or community that the file does not name
5 reactions and 3 genes.

reaction | equation | compartment | EC | gene rule | PMID
L-quinate:NAD+ 3-oxidoreductase | NAD + Quinate <-> H+ + NADH + 5-Dehydroquinate | cytosol | 1.1.1.282 | AP027764_1_2183 | -
3-Dehydroquinate hydro-lyase | 5-Dehydroquinate -> H2O + 3-Dehydroshikimate | cytosol | 4.2.1.10 | AP027764_1_2182 | -
Shikimate:NADP+ 3-oxidoreductase | NADP + Shikimate <-> H+ + NADPH + 3-Dehydroshikimate | cytosol | 1.1.1.282 | AP027764_1_2183 or AP027764_1_485 | -
shikimate:NAD+ 3-oxidoreductase | NAD + Shikimate <-> H+ + NADH + 3-Dehydroshikimate | cytosol | 1.1.1.282 | AP027764_1_2183 | -
L-quinate:NADP+ 3-oxidoreductase | NADP + Quinate <-> H+ + NADPH + 5-Dehydroquinate | cytosol | 1.1.1.282 | AP027764_1_2183 | -